hypotaurine degradation in an organism or community that the file does not name
Subsystem of BH (cumbof/muODE), a genome-scale metabolic model of an organism or community that the file does not name. It holds 24 reactions and 5 genes.

- H2O + NADP + 2,5-Dioxopentanoate ⇌ 2 H+ + NADPH + 2-Oxoglutarate in the cytosol. 2,5-dioxopentanoate:NADP+ 5-oxidoreductase (EC 1.2.1.3), encoded by CP136423_1_1031 or CP136423_1_1070 or CP136423_1_3212 or CP136423_1_326.
- H2O + NAD + Acetaldehyde → 2 H+ + NADH + Acetate in the cytosol. Acetaldehyde:NAD+ oxidoreductase (EC 1.2.1.3), encoded by CP136423_1_1031 or CP136423_1_1070 or CP136423_1_3212 or CP136423_1_326.
- 2 H+ + NADH + beta-Alanine ⇌ H2O + NAD + 3-Aminopropanal in the cytosol. 3-aminopropanal:NAD+ oxidoreductase (EC 1.2.1.3), encoded by CP136423_1_1031 or CP136423_1_1070 or CP136423_1_3212 or CP136423_1_326.
- H2O + NAD + D-Glyceraldehyde → 2 H+ + NADH + Glycerate in the cytosol. D-Glyceraldehyde:NAD+ oxidoreductase (EC 1.2.1.3), encoded by CP136423_1_1031 or CP136423_1_1070 or CP136423_1_3212 or CP136423_1_326.
- H2O + NADP + 4-Aminobutanal → 2 H+ + NADPH + GABA in the cytosol. 4-Aminobutyraldehyde:NAD+ oxidoreductase (EC 1.2.1.3), encoded by CP136423_1_1031 or CP136423_1_1070 or CP136423_1_3212 or CP136423_1_326.
- H2O + NAD + 4-Aminobutanal → 2 H+ + NADH + GABA in the cytosol. 4-aminobutanal:NAD+ 1-oxidoreductase (EC 1.2.1.3), encoded by CP136423_1_1031 or CP136423_1_1070 or CP136423_1_3212 or CP136423_1_326.
- H2O + NAD + Indoleacetaldehyde ⇌ 2 H+ + NADH + Indoleacetate in the cytosol. Indole-3-acetaldehyde:NAD+ oxidoreductase (EC 1.2.1.3), encoded by CP136423_1_1031 or CP136423_1_1070 or CP136423_1_3212 or CP136423_1_326.
- H2O + NAD + 2-Propyn-1-al ⇌ 2 H+ + NADH + Propynoate in the cytosol. 2-Propyn-1-al:NAD+ oxidoreductase (EC 1.2.1.3), encoded by CP136423_1_1031 or CP136423_1_1070 or CP136423_1_3212 or CP136423_1_326.
- 2 H2O + NAD + Glucurone → 3 H+ + NADH + D-Glucarate in the cytosol. D-Glucuronolactone:NAD+ oxidoreductase (EC 1.2.1.3), encoded by CP136423_1_1031 or CP136423_1_1070 or CP136423_1_3212 or CP136423_1_326.
- H2O + NAD + 4-Trimethylammoniobutanal ⇌ 2 H+ + NADH + gamma-butyrobetaine in the cytosol. 4-Trimethylammoniobutanal:NAD+ 1-oxidoreductase (EC 1.2.1.3), encoded by CP136423_1_1031 or CP136423_1_1070 or CP136423_1_3212 or CP136423_1_326.
- H2O + NAD + Protocatechuatealdehyde ⇌ 2 H+ + NADH + Homoprotocatechuate in the cytosol. 3,4-Dihydroxyphenylacetaldehyde:NAD+ oxidoreductase (EC 1.2.1.3), encoded by CP136423_1_1031 or CP136423_1_1070 or CP136423_1_3212 or CP136423_1_326.
- H2O + NAD + 3-Oxo-2-methylpropanoate ⇌ 2 H+ + NADH + Methylmalonate in the cytosol. (S)-Methylmalonate semialdehyde:NAD+ oxidoreductase (EC 1.2.1.3), encoded by CP136423_1_1031 or CP136423_1_1070 or CP136423_1_3212 or CP136423_1_326.
- H2O + NAD + Imidazole acetaldehyde ⇌ 2 H+ + NADH + 4-Imidazoleacetate in the cytosol. Imidazole acetaldehyde:NAD+ oxidoreductase (EC 1.2.1.3), encoded by CP136423_1_1031 or CP136423_1_1070 or CP136423_1_3212 or CP136423_1_326.
- H2O + NAD + 3alpha,7alpha-Dihydroxy-5beta-cholestan-26-al ⇌ 2 H+ + NADH + 3alpha,7alpha-Dihydroxy-5beta-cholestanate in the cytosol. 3alpha,7alpha-Dihydroxy-5beta-cholestan-26-al:NAD+ oxidoreductase (EC 1.2.1.3), encoded by CP136423_1_1031 or CP136423_1_1070 or CP136423_1_3212 or CP136423_1_326.
- H2O + NAD + 3,4-Dihydroxymandelaldehyde ⇌ 2 H+ + NADH + Dihydroxymandelic acid in the cytosol. 3,4-Dihydroxymandelaldehyde:NAD+ oxidoreductase (EC 1.2.1.3), encoded by CP136423_1_1031 or CP136423_1_1070 or CP136423_1_3212 or CP136423_1_326.
- H2O + NAD + 3-Methoxy-4-hydroxyphenylglycolaldehyde ⇌ 2 H+ + NADH + Vanillylmandelic acid in the cytosol. 3-Methoxy-4-hydroxyphenylglycolaldehyde:NAD+ oxidoreductase (EC 1.2.1.3), encoded by CP136423_1_1031 or CP136423_1_1070 or CP136423_1_3212 or CP136423_1_326.
- H2O + NAD + 5-Hydroxyindoleacetaldehyde ⇌ 2 H+ + NADH + 5-Hydroxyindoleacetate in the cytosol. 5-Hydroxyindoleacetaldehyde:NAD+ oxidoreductase (EC 1.2.1.3), encoded by CP136423_1_1031 or CP136423_1_1070 or CP136423_1_3212 or CP136423_1_326.
- H2O + NAD + N4-Acetylaminobutanal ⇌ 2 H+ + NADH + 4-Acetamidobutanoate in the cytosol. N4-Acetylaminobutanal:NAD+ oxidoreductase (EC 1.2.1.3), encoded by CP136423_1_1031 or CP136423_1_1070 or CP136423_1_3212 or CP136423_1_326.
- H2O + NAD + 2-Chloroethanal ⇌ 2 H+ + NADH + Chloroacetic acid in the cytosol. Chloroacetaldehyde:NAD+ oxidoreductase (EC 1.2.1.3), encoded by CP136423_1_1031 or CP136423_1_1070 or CP136423_1_3212 or CP136423_1_326.
- Pyruvate + Taurine ⇌ L-Alanine + Sulfoacetaldehyde in the cytosol. taurine:pyruvate aminotransferase (EC 2.6.1.77), encoded by CP136423_1_3185.
- H2O + NAD + Perillaldehyde ⇌ 2 H+ + NADH + Perillic acid in the cytosol. Aldehyde:NAD+ oxidoreductase (EC 1.2.1.3), encoded by CP136423_1_1031 or CP136423_1_1070 or CP136423_1_3212 or CP136423_1_326.
- H2O + NAD + octanal ⇌ 2 H+ + NADH + octanoate in the cytosol. 1-octanal dehydrogenase (NAD+) (EC 1.2.1.3), encoded by CP136423_1_1031 or CP136423_1_1070 or CP136423_1_3212 or CP136423_1_326.
- H2O + NAD + 1-Octanal ⇌ 2 H+ + NADH + octanoate in the cytosol. fatty aldehyde dehydrogenase (EC 1.2.1.3), encoded by CP136423_1_1031 or CP136423_1_1070 or CP136423_1_3212 or CP136423_1_326.
- H2O + NAD + 3-Butyn-1-al ⇌ 2 H+ + NADH + 3-Butynoate in the cytosol. 3-Butyn-1-al:NAD+ oxidoreductase (EC 1.2.1.3), encoded by CP136423_1_1031 or CP136423_1_1070 or CP136423_1_3212 or CP136423_1_326.